Fructose and mannose metabolism in Prevotella multiformis
Subsystem of 282402.5 (emmamglass/ProbioticsAndWomensHealth), a genome-scale metabolic model of Prevotella multiformis. It holds 10 reactions and 15 genes.
The model file names no subsystems; reactions are grouped by the subsystem or pathway that their identifiers have in BiGG, VMH, KEGG or MetaCyc, so a group may be only a fragment of its pathway.
Gene identifiers with a prefix, such as ful:C4N20_04100, appear to be sequence matches in KEGG and can belong to other species.

1. Mannose-1-Phosphate Guanylyltransferase (rxn33633_c), EC 2.7.7.13
   GTP + D-Mannose1-phosphate -> GDP-mannose + PPi  (cytosol)
   Genes: ful:C4N20_04100 or pmuc:ING2E5A_0838 or pdn:HMPREF9137_0385 or pdn:HMPREF9137_2196

2. GDP-D-mannose 4,6-dehydratase (rxn38114_c), EC 4.2.1.47
   GDP-mannose -> H2O + GDP-4-dehydro-D-rhamnose  (cytosol)
   Genes: pmz:HMPREF0659_A6867

3. GDP-L-fucose synthase (rxn32399_c), EC 1.1.1.271
   GDP-4-dehydro-D-rhamnose + NADPH + H+ <-> GDP-L-fucose + NADP  (cytosol)
   Genes: pmz:HMPREF0659_A6868

4. D-Allose-6-Phosphate Aldose-Ketose-Isomerase (rxn08113_c), EC 5.3.1.-
   D-Allose 6-phosphate <-> Allulose 6-phosphate  (cytosol)
   Genes: pcay:FRD00_24375 or pdn:HMPREF9137_1889

5. beta-D-Fructan fructohydrolase (rxn15088_c), EC 3.2.1.80
   Levan + H2O <-> D-Fructose  (cytosol)
   Genes: pfus:ADJ77_05765

6. ATP:D-fructose 6-phosphotransferase (rxn32658_c), EC 2.7.1.1, 2.7.1.4
   D-Fructose + ATP <-> ADP + H+ + 6-O-phosphonato-beta-D-fructofuranose  (cytosol)
   Genes: pdn:HMPREF9137_0674 or pdn:HMPREF9137_0678

7. Diphosphate:Beta-D-Fructose-6-Phosphate 1-Phosphotransferase (rxn15298_c), EC 2.7.1.90
   6-O-phosphonato-beta-D-fructofuranose + PPi <-> 1,6-di-O-phosphonato-beta-D-fructofuranose + Phosphate + H+  (cytosol)
   Genes: pdn:HMPREF9137_2359

8. D-mannose-6-phosphate aldose-ketose-isomerase (rxn32684_c), EC 5.3.1.8
   D-mannose-6-phosphate <-> 6-O-phosphonato-beta-D-fructofuranose  (cytosol)
   Genes: pdn:HMPREF9137_2232

9. D-Mannose 6-phosphate 1,6-phosphomutase (rxn32754_c), EC 5.4.2.8
   D-Mannose1-phosphate <-> D-mannose-6-phosphate  (cytosol)
   Genes: pdn:HMPREF9137_1513

10. D-Fructose 1-phosphate D-glyceraldehyde-3-phosphate-lyase (rxn38459_c), EC 4.1.2.13
   D-fructose-1-phosphate <-> D-Glyceraldehyde + Glycerone-phosphate  (cytosol)
   Genes: pdn:HMPREF9137_0052

Genes: ful:C4N20_04100, pmuc:ING2E5A_0838, pdn:HMPREF9137_0385, pdn:HMPREF9137_2196, pdn:HMPREF9137_2359, pmz:HMPREF0659_A6868, pdn:HMPREF9137_0674, pdn:HMPREF9137_0678, pcay:FRD00_24375, pdn:HMPREF9137_1889, pdn:HMPREF9137_2232, pfus:ADJ77_05765, pdn:HMPREF9137_1513, pdn:HMPREF9137_0052, pmz:HMPREF0659_A6867